One subsystem of EhepatopenaeiTH1 (maureencarey/paradigm), a genome-scale metabolic model of an organism or community that the file does not name: 3 reactions and 2 genes.
The model file names no subsystems; reactions are grouped by the subsystem or pathway that their identifiers have in BiGG, VMH, KEGG or MetaCyc, so a group may be only a fragment of its pathway.

- GDP-D-mannose + alpha D mannosyl 2 beta D mannosyl diacetylchitobiosyldiphosphodolichol => GDP + H+ + alpha D mannosyl 3 beta D mannosyl diacetylchitodiphosphodolichol in the cytoplasm. Glycolipid 1 2 alpha D mannosyltransferase  Golgi apparatus (EC 2.4.1.131), encoded by EHP00_1624-t39_1-p1.
- GDP-D-mannose + alpha D mannosyl 3 beta D mannosyl diacetylchitodiphosphodolichol => GDP + H+ + alpha D Mannosyl 4 beta D mannosyl diacetylchitobiosyldiphosphodolichol in the cytoplasm. Glycolipid 1 2 alpha D mannosyltransferase  Golgi apparatus (EC 2.4.1.131), encoded by EHP00_1624-t39_1-p1.
- Dolichyl phosphate D mannose => Dolichol phosphate C15H27O4P + H+ + Mannan in the cytoplasm. Dolichyl phosphate mannose  protein mannosyltransferase  endoplasmic reticular, encoded by (EHP00_42-t39_1-p1 and EHP00_42-t39_1-p1) or EHP00_42-t39_1-p1.

Subsystem: Glycoprotein Metabolism